Thiamine metabolism in Acinetobacter baumannii strain 470.1345
Subsystem of iCN718 strain model 470.1345, a genome-scale metabolic model of Acinetobacter baumannii strain 470.1345. It holds 9 reactions and 8 genes.

reaction | equation | compartment | EC | gene rule | PMID
TMN: Thiaminase | H2O + Thiamin <-> 4-Amino-5-hydroxymethyl-2-methylpyrimidine + 4-Methyl-5-(2-hydroxyethyl)-thiazole + H+ | cytosol | 3.5.99.2 | ABAYE0200 | -
HMPK1: Hydroxymethylpyrimidine kinase (ATP) | 4-Amino-5-hydroxymethyl-2-methylpyrimidine + ATP C10H12N5O13P3 -> 4-Amino-2-methyl-5-phosphomethylpyrimidine + ADP C10H12N5O10P2 + H+ | cytosol | 2.7.1.49 | ABAYE2989 | -
PMPK: Phosphomethylpyrimidine kinase | 4-Amino-2-methyl-5-phosphomethylpyrimidine + ATP C10H12N5O13P3 -> 2-Methyl-4-amino-5-hydroxymethylpyrimidine diphosphate + ADP C10H12N5O10P2 | cytosol | 2.7.4.7 | ABAYE2989 | -
TMPPP: Thiamine-phosphate diphosphorylase | 2-Methyl-4-amino-5-hydroxymethylpyrimidine diphosphate + 4-Methyl-5-(2-phosphoethyl)-thiazole + H+ -> Diphosphate + Thiamin monophosphate | cytosol | 2.5.1.3 | ABAYE1010 | -
TMPK: Thiamine-phosphate kinase | ATP C10H12N5O13P3 + Thiamin monophosphate -> ADP C10H12N5O10P2 + Thiamine diphosphate | cytosol | 2.7.4.16 | ABAYE0093 | -
TDP: Thiamin pyrophosphatase | H2O + Thiamine diphosphate <-> H+ + Phosphate + Thiamin monophosphate | cytosol | 3.6.1, 3.6.1.-, 3.6.1.15 | ABAYE3296 | -
HETZK: Hydroxyethylthiazole kinase | 4-Methyl-5-(2-hydroxyethyl)-thiazole + ATP C10H12N5O13P3 <-> 4-Methyl-5-(2-phosphoethyl)-thiazole + ADP C10H12N5O10P2 + H+ | cytosol | 2.7.1.50 | ABAYE1466 | -
TBT | 5-amino-1-(5-phospho-D-ribosyl)imidazole -> 4-Amino-5-hydroxymethyl-2-methylpyrimidine | cytosol | - | ABAYE3518 | -
DAAO | Glycine <-> Iminoglycine | cytosol | - | ABAYE2910 | -

Genes: ABAYE2989, ABAYE1010, ABAYE0093, ABAYE1466, ABAYE0200, ABAYE3296, ABAYE3518, ABAYE2910